Citric acid cycle in Lachnoclostridium nov ERR1203968
Subsystem of AGORA2 Lachnoclostridium nov ERR1203968, a genome-scale metabolic model of Lachnoclostridium nov ERR1203968, version 2.01. It holds 9 reactions and 8 genes.
Reactions are grouped by the subsystem they have in other AGORA2 strains.

- Citrate => Acetate + Oxaloacetate in the cytoplasm. Citrate Lyase (EC 4.1.3.6), encoded by ERR1203968.contigs.RAST.CDS.2973 or ERR1203968.contigs.RAST.CDS.2974 or ERR1203968.contigs.RAST.CDS.2972.
- ATP + Oxaloacetate <=> ADP + CO2 + Phosphoenolpyruvate in the cytoplasm. phosphoenolpyruvate carboxykinase (EC 4.1.1.49), encoded by ERR1203968.contigs.RAST.CDS.2137.
- FADH2 + Ubiquinone-8 <=> FAD + Ubiquinol-8 in the cytoplasm. succinate dehyrdogenase (EC 1.3.99.1), encoded by ERR1203968.contigs.RAST.CDS.2794 and ERR1203968.contigs.RAST.CDS.2793.
- Fumarate + Menaquinol 8 => Menaquinone 8 + Succinate in the cytoplasm. fumarate reductase (EC 1.3.99.1), encoded by ERR1203968.contigs.RAST.CDS.2793 or (ERR1203968.contigs.RAST.CDS.2794 and ERR1203968.contigs.RAST.CDS.2793).
- FAD + Succinate <=> FADH2 + Fumarate in the cytoplasm. succinate dehydrogenase (EC 1.3.5.2), encoded by ERR1203968.contigs.RAST.CDS.2793 and unknown gene and ERR1203968.contigs.RAST.CDS.2794.
- 2-Demethylmenaquinol 8 + Fumarate => 2-Demethylmenaquinone 8 + Succinate in the cytoplasm. fumarate reductase (EC 1.3.99.1), encoded by ERR1203968.contigs.RAST.CDS.2793 or (ERR1203968.contigs.RAST.CDS.2793 and ERR1203968.contigs.RAST.CDS.2794).
- Ubiquinone-8 + Succinate => Fumarate + Ubiquinol-8 in the cytoplasm. succinate dehydrogenase (irreversible) (EC 1.3.5.2), encoded by ERR1203968.contigs.RAST.CDS.2793 or (ERR1203968.contigs.RAST.CDS.2793 and ERR1203968.contigs.RAST.CDS.2794).
- Fumarate + Ubiquinol-8 => Ubiquinone-8 + Succinate in the cytoplasm. fumarate reductase (EC 1.3.99.1), no gene assigned.
- Fumarate + H2O <=> L-malate in the cytoplasm. Fumarase (EC 4.2.1.2), encoded by ERR1203968.contigs.RAST.CDS.681 or ERR1203968.contigs.RAST.CDS.680.

Genes: ERR1203968.contigs.RAST.CDS.2973, ERR1203968.contigs.RAST.CDS.2974, ERR1203968.contigs.RAST.CDS.2972, ERR1203968.contigs.RAST.CDS.2793, ERR1203968.contigs.RAST.CDS.2794, ERR1203968.contigs.RAST.CDS.681, ERR1203968.contigs.RAST.CDS.680, ERR1203968.contigs.RAST.CDS.2137